AGORA2 Escherichia coli P0304816 5: Ubiquinone and other terpenoid-quinone biosynthesis
Organism: Escherichia coli P0304816 5
28 reactions and 17 genes.

- 2-Octaprenyl-3-methyl-6-methoxy-1,4-benzoquinone + Nicotinamide adenine dinucleotide phosphate - reduced + O2 => Water + Nicotinamide adenine dinucleotide phosphate + 2-Octaprenyl-3-methyl-5-hydroxy-6-methoxy-1,4-benzoquinone in the cytosol. oxidoreductase (EC 1.14.13.-), encoded by 1116181.3.1113_16.peg. MetaNetX MNXR60025.
- S-Adenosyl-L-methionine + 2-Octaprenyl-3-methyl-5-hydroxy-6-methoxy-1,4-benzoquinone <=> S-Adenosyl-L-homocysteine + Ubiquinone-8 in the cytosol. 3-demethylubiquinone-9 3-o-methyltransferase (EC 2.1.1.64), encoded by 1116181.3.2799_11.peg or 1116181.3.2799_11.peg. MetaNetX MNXR85363.
- S-Adenosyl-L-homocysteine + Menaquinol 7 + Nicotinamide adenine dinucleotide phosphate => 2-Demethylmenaquinone 7 + S-Adenosyl-L-methionine + Nicotinamide adenine dinucleotide phosphate - reduced in the cytosol. S-adenosylmethione,2-demthylmenaquinone methyltransferase (menaquinone 7), no gene assigned. MetaNetX MNXR93929.
- 2-Demethylmenaquinone 7 + Carbon dioxide + Nicotinamide adenine dinucleotide - reduced + Diphosphate => 1,4-Dihydroxy-2-naphthoate + all-trans-Heptaprenyl diphosphate + Nicotinamide adenine dinucleotide in the cytosol. 1,4-dihydroxy-2-naphthoate polyprenyltransferase (EC 2.5.1.74), no gene assigned. MetaNetX MNXR79883.
- 1,4-Dihydroxy-2-naphthoate + all-trans-Octaprenyl diphosphate => 2-Demethylmenaquinone 8 + Carbon dioxide + proton + Diphosphate in the cytosol. 1,4-dihydroxy-2-naphthoate octaprenyltransferase, encoded by 1116181.3.4653.peg.
- 2-Demethylmenaquinone 8 + S-Adenosyl-L-methionine <=> S-Adenosyl-L-homocysteine + proton + Menaquinone 8 in the cytosol. S-adenosylmethione:2-demthylmenaquinone methyltransferase (menaquinone 8), encoded by 1116181.3.4552.peg. MetaNetX MNXR68360.
- 1,4-Dihydroxy-2-naphthoate + proton + all-trans-Octaprenyl diphosphate => 2-Demethylmenaquinol 8 + Carbon dioxide + Diphosphate in the cytosol. 1,4-dihydroxy-2-naphthoate octaprenyltransferase (EC 2.5.1.74), no gene assigned. MetaNetX MNXR55224.
- 2-Demethylmenaquinol 8 + S-Adenosyl-L-methionine => S-Adenosyl-L-homocysteine + proton + Menaquinol 8 in the cytosol. S-adenosylmethione:2-demthylmenaquinole methyltransferase (menaquinone 8) (EC 2.1.1.163), no gene assigned. MetaNetX MNXR710.
- 2-Octaprenyl-3-methyl-5-hydroxy-6-methoxy-1,4-benzoquinol + S-Adenosyl-L-methionine => S-Adenosyl-L-homocysteine + proton + Ubiquinol-8 in the cytosol. 3-Dimethylubiquinonol 3-methyltransferase (EC 2.1.1.64), no gene assigned. MetaNetX MNXR1632.
- 2-Octaprenyl-6-hydroxyphenol + S-Adenosyl-L-methionine => 2-Octaprenyl-6-methoxyphenol + S-Adenosyl-L-homocysteine + proton in the cytosol. 2-octaprenyl-6-hydroxyphenol methylase (EC 2.1.1.222, 2.1.1.64), encoded by 1116181.3.2799_11.peg or 1116181.3.2799_11.peg. MetaNetX MNXR3953.
- 2-Octaprenyl-6-methoxyphenol + O2 => 2-Octaprenyl-6-methoxy-1,4-benzoquinone + Water in the cytosol. 2-octaprenyl-6-methoxyphenol hydroxylase (EC 1.14.13.-), encoded by 1116181.3.3540.peg. MetaNetX MNXR80794.
- 2-Octaprenyl-6-methoxyphenol + 2 ATP + 3 Water + Nicotinamide adenine dinucleotide => 2-Octaprenyl-6-methoxy-1,4-benzoquinol + 2 ADP + 3 proton + Nicotinamide adenine dinucleotide - reduced + 2 hydrogenphosphate in the cytosol. 2-octaprenyl-6-methoxyphenol hydroxylase (anaerobic) (EC 1.14.13.-), no gene assigned.
- 2-Octaprenyl-6-methoxy-1,4-benzoquinol + S-Adenosyl-L-methionine => 2-Octaprenyl-3-methyl-6-methoxy- 1,4-benzoquinol + S-Adenosyl-L-homocysteine + proton in the cytosol. 2-Octaprenyl-6-methoxy-benzoquinol methylase (EC 2.1.1.201), no gene assigned. MetaNetX MNXR69584.
- 2-Octaprenyl-3-methyl-6-methoxy- 1,4-benzoquinol + 2 ATP + 3 Water + Nicotinamide adenine dinucleotide => 2-Octaprenyl-3-methyl-5-hydroxy-6-methoxy-1,4-benzoquinol + 2 ADP + 3 proton + Nicotinamide adenine dinucleotide - reduced + 2 hydrogenphosphate in the cytosol. 2-Octaprenyl-3-methyl-6-methoxy-1,4-benzoquinol hydroxylase (anaerobic) (EC 1.14.13.-), no gene assigned. MetaNetX MNXR69587.
- chorismate => 4-hydroxybenzoate + Pyruvate in the cytosol. Chorismate pyruvate lyase (EC 4.1.3.40), encoded by 1116181.3.4769_1.peg. MetaNetX MNXR1161.
- 4-hydroxybenzoate + all-trans-Octaprenyl diphosphate => 3-Octaprenyl-4-hydroxybenzoate + Diphosphate in the cytosol. Hydroxybenzoate octaprenyltransferase (EC 2.5.1.39), encoded by 1116181.3.4770_4.peg. MetaNetX MNXR55621.
- 3-Octaprenyl-4-hydroxybenzoate + proton => 2-Octaprenylphenol + Carbon dioxide in the cytosol. Octaprenyl-hydroxybenzoate decarboxylase (EC 4.1.1.-), encoded by 1116181.3.4560_6.peg. MetaNetX MNXR3978.
- 2-Octaprenylphenol + proton + Nicotinamide adenine dinucleotide phosphate - reduced + O2 => 2-Octaprenyl-6-hydroxyphenol + Water + Nicotinamide adenine dinucleotide phosphate in the cytosol. R04987 (EC 1.14.13.-), encoded by 1116181.3.3539.peg. MetaNetX MNXR15867.
- 2-Octaprenylphenol + 2 ATP + 3 Water + Nicotinamide adenine dinucleotide => 2-Octaprenyl-6-hydroxyphenol + 2 ADP + 3 proton + Nicotinamide adenine dinucleotide - reduced + 2 hydrogenphosphate in the cytosol. 2-Octaprenylphenol hydroxylase (anaerobic), no gene assigned. MetaNetX MNXR3981.
- 2-Oxoglutarate + proton + Isochorismate <=> 2-Succinyl-6-hydroxy-2,4-cyclohexadiene-1-carboxylate + Carbon dioxide + Pyruvate in the cytosol. 2 succinyl 6 hydroxy 2 4 cyclohexadiene 1 carboxylate synthase (EC 4.2.99.20, 2.2.1.9), no gene assigned. MetaNetX MNXR27537.
- 2-Succinyl-6-hydroxy-2,4-cyclohexadiene-1-carboxylate => Water + o-Succinylbenzoate in the cytosol. O-succinylbenzoate-CoA synthase (EC 4.2.1.-), encoded by 1116181.3.2827.peg. MetaNetX MNXR4945.
- ATP + Coenzyme A + o-Succinylbenzoate => AMP + Diphosphate + O-Succinylbenzoyl-CoA in the cytosol. o-succinylbenzoate-CoA ligase (EC 6.2.1.26), encoded by 1116181.3.2826.peg. MetaNetX MNXR4944.
- proton + O-Succinylbenzoyl-CoA => 1,4-Dihydroxy-2-naphthoyl-CoA + Water in the cytosol. 1,4-dihydroxy-2-naphthoyl-CoA synthase, encoded by ECP03048165_RS14640.
- 1,4-Dihydroxy-2-naphthoyl-CoA + Water => Coenzyme A + 1,4-Dihydroxy-2-naphthoate + proton in the cytosol. 1,4-dihydroxy-2-naphthoyl-CoA hydrolase, encoded by 1116181.3.2248.peg.
- O-Succinylbenzoyl-CoA => Coenzyme A + 1,4-Dihydroxy-2-naphthoate in the cytosol. naphthoate synthase (EC 4.1.3.36), encoded by 1116181.3.2828.peg. MetaNetX MNXR3857.
- chorismate <=> Isochorismate in the cytosol. isochorismate synthase (EC 5.4.99.6), encoded by 1116181.3.2831.peg. MetaNetX MNXR3070.
- 2-Oxoglutarate + proton + Isochorismate => 2-Succinyl-5-enolpyruvyl-6-hydroxy-3-cyclohexene-1-carboxylate + Carbon dioxide in the cytosol. 2-succinyl-5-enolpyruvyl-6-hydroxy-3-cyclohexene-1-carboxylic-acid synthase (EC 2.2.1.9), encoded by 1116181.3.2830.peg. MetaNetX MNXR57284.
- 2-Succinyl-5-enolpyruvyl-6-hydroxy-3-cyclohexene-1-carboxylate => 2-Succinyl-6-hydroxy-2,4-cyclohexadiene-1-carboxylate + Pyruvate in the cytosol. 2-succinyl-6-hydroxy-2,4-cyclohexadiene-1-carboxylate synthase (EC 4.2.99.20), encoded by 1116181.3.2829.peg. MetaNetX MNXR57288.